Exchange and demand reactions in Enhydrobacter aerosaccus ATCC 27094
Subsystem of EMBL GEMs Enhydrobacter aerosaccus ATCC 27094, a genome-scale metabolic model of Enhydrobacter aerosaccus ATCC 27094. It holds 187 reactions.

Boundary reactions, extracellular space, both ways: D-Glucose; H2O; 2-Dehydro-D-gluconate; H+; 2 Hydroxymethyl phenol; 2-Phosphoglycolate; D-Glycerate 2-phosphate; 3,4-Dihydroxybenzoate; L-Leucine; 3 Hydroxyphenylacetic acid; 3-Oxoadipate; 3-Phospho-D-glycerate; 4-Hydroxybenzoate; L-Alanine; 4-Hydroxy-L-threonine; Chloride; 5-Methylthio-D-ribose; L-Arabinose; Acetaldehyde; Acetate; N-Acetylneuraminate; Cis-Aconitate; Phosphate; Ammonium; Adenine; Acetamide; 2-Oxoglutarate; L-Malate; L-Asparagine; D-Alanine; L-Glutamine; Glycine; L-Threonine; L-Arginine; Cys-Gly; Maltose; D Arabinose; Fe3+; Arbutin; L-Lysine; L-Aspartate; Arsenite; Arsenate; Potassium; L-Proline; Cellobiose; Methanol; Alpha Methyl D glucoside; Beta Methylglucoside; Butanesulfonate; Butanesulfonate; Butyrate (n-C4:0); Benzoate; Calcium; Cellulose (n=4 repeating units); Choline sulfate; Citrate; Magnesium; Mn2+; Co2+; Zinc; Succinate; Formate; Oxalate; CO2; Cu2+; Cu+; Cyanate; O2; L-Glutamate; Cytidine; Decanoate (n-C10:0); Deoxycytidine; 2-Dehydro-3-deoxy-D-gluconate; D-Lactate; Deoxyribose; 1-deoxy-D-xylulose; Celluose (n=500 repeating units, beta-1,4 glc); D-Galacturonate; Ethanolamine; Ethanesulfonate; Ethanesulfonate; Ethanol; H2; Fe2+; Enterochelin; Fe-enterobactin; Ferulate; Formamide; D-Fructose; Fumarate; Sn-Glycero-3-phosphocholine; Sn-Glycero-3-phospho-1-inositol; Glycerophosphoserine; D-Galactose; D Galactarate; D-Galactarate; Reduced glutathione; D-Gluconate; D-Glucarate; D-Glucuronate; Beta-1,3/1,4-glucan (Barley, n=1500, Glc beta1->3,4 Glc); Beta-1,3/1,4-glucan (Barley, n=6, Glc beta1->3,4 Glc); Beta-1,3/1,4-glucan (Barley, n=4, Glc beta1->3,4 Glc); Glycerol 3-phosphate; Glycine betaine; Glycerol 2-phosphate; Glycerol; Guanine; Hydrogen sulfide; 3-hydroxycinnamic acid; Hexanesulfonate; L-Histidine; 4-Hydroxyphenylacetate; 3-(3-hydroxy-phenyl)propionate; Hydroquinone; Hypoxanthine; Taurine; Isobutyrate; Isocitrate; L-Isoleucine; Myo-Inositol; Isethionic acid; Isethionate; Lactose; L-Lactate; D-Malate; Maltoheptaose; Two linked disacharide pentapeptide murein units (uncrosslinked, middle of chain); Two disacharide linked murein units, pentapeptide crosslinked tetrapeptide (A2pm->D-ala) (middle of chain); Three disacharide linked murein units (pentapeptide crosslinked tetrapeptide (A2pm->D-ala) tetrapeptide corsslinked tetrapeptide (A2pm->D-ala)) (middle of chain); Two disacharide linked murein units, tetrapeptide corsslinked tetrapeptide (A2pm->D-ala) (middle of chain); Three disacharide linked murein units (tetrapeptide crosslinked tetrapeptide (A2pm->D-ala) & tetrapeptide corsslinked tetrapeptide (A2pm->D-ala)) (middle of chain); Two linked disacharide pentapeptide and tetrapeptide murein units (uncrosslinked, middle of chain); Two linked disacharide tetrapeptide murein units (uncrosslinked, middle of chain); Two linked disacharide tetrapeptide and tripeptide murein units (uncrosslinked, middle of chain); Two linked disacharide pentapeptide and tripeptide murein units (uncrosslinked, middle of chain); L-Methionine; Molybdate; Methanesulfonate; NMN; Nitrite; N Ribosylnicotinamide C11H15N2O5; Nitrate; Nitric oxide; Oxaloacetate; Undecaprenyl diphosphate galactose-rhamnose-mannose-abequose-acetyl; Octanoate (n-C8:0); Orotate; Phenylacetic acid.
Boundary reactions, extracellular space, both ways: Phthiocerol dimycocerosate A (Mtb); Propionate (n-C3:0); Phenylpropanoate; L-Prolinylglycine; Putrescine; Pyruvate; Quinate; Sulfate; L-Valine; Raffinose; Ribitol; Spermidine; Urea; D-Ribose; Salmochelin-S4-Fe-III; Salmochelin-S4; Salicin; D-Sorbitol; Shikimate; Sulfite; Sulfur; Sulfoacetate; Sulfoacetate; D-tartrate; L-tartrate; Tetrathionate; Toluene; Trehalose; Thiosulfate; Vanillin.
Boundary reactions, cytosol, leaves the system: 2-Octaprenyl-6-hydroxyphenol; 4-Hydroxy-benzyl alcohol; 5'-deoxyribose; Bis-molybdopterin guanine dinucleotide; Heme O; Lipoate (protein bound); Siroheme.